A KEGG organism pathway
Organism: Pseudomonas sp. SGAir0191
Derived from the reference map by orthology, which does not show that the pathway is active here.
Only part of this genome's gene assignments is listed here.

[Reaction sequence 1 (genes listed for only part of it)]
1. Glycine + Lipoylprotein => [Protein]-S8-aminomethyldihydrolipoyllysine + CO2. Reaction R03425.
2. [Protein]-S8-aminomethyldihydrolipoyllysine + Tetrahydrofolate <=> Dihydrolipoylprotein + 5,10-Methylenetetrahydrofolate + Ammonia (R04125, EC 2.1.2.10). Catalysed by glycine cleavage system T protein (aminomethyltransferase): gcvT (CWR53_17775), gcvT (CWR53_21705).
3. Dihydrolipoylprotein <=> Lipoylprotein. Dihydrolipoylprotein + NAD+ <=> Lipoylprotein + NADH + H+ (R03815, EC 1.8.1.4). Catalysed by dihydrolipoyl dehydrogenase: lpdA (CWR53_14550), lpdA (CWR53_15600).
4. From the substrate of step 2: Glycine + Tetrahydrofolate => Ammonia + 5,10-Methylenetetrahydrofolate. Glycine + Tetrahydrofolate + NAD+ <=> 5,10-Methylenetetrahydrofolate + Ammonia + CO2 + NADH + H+ (R01221, EC 1.4.1.27). Catalysed by dihydrolipoyl dehydrogenase: lpdA; glycine cleavage system T protein (aminomethyltransferase): gcvT.

[Further reactions]
  Enzyme N6-(dihydrolipoyl)lysine <=> Enzyme N6-(lipoyl)lysine. Enzyme N6-(dihydrolipoyl)lysine + NAD+ <=> Enzyme N6-(lipoyl)lysine + NADH + H+ (R07618, EC 1.8.1.4). Catalysed by dihydrolipoyl dehydrogenase: lpdA.
  Links Thiamin diphosphate + 3-Methyl-2-oxobutanoic acid and 2-Methyl-1-hydroxypropyl-ThPP. 3-Methyl-2-oxobutanoic acid + Thiamin diphosphate <=> 2-Methyl-1-hydroxypropyl-ThPP + CO2 (R07599, EC 1.2.4.4). Catalysed by 2-oxoisovalerate dehydrogenase E1 component subunit alpha: CWR53_15585.
  Links 2-Methyl-1-hydroxypropyl-ThPP + Enzyme N6-(lipoyl)lysine and Thiamin diphosphate + [Dihydrolipoyllysine-residue (2-methylpropanoyl)transferase] S-(2-methylpropanoyl)dihydrolipoyllysine. 2-Methyl-1-hydroxypropyl-ThPP + Enzyme N6-(lipoyl)lysine <=> [Dihydrolipoyllysine-residue (2-methylpropanoyl)transferase] S-(2-methylpropanoyl)dihydrolipoyllysine + Thiamin diphosphate (R07600, EC 1.2.4.4). Catalysed by 2-oxoisovalerate dehydrogenase E1 component subunit alpha: CWR53_15585.
  Links Thiamin diphosphate + 4-Methyl-2-oxopentanoate and 3-Methyl-1-hydroxybutyl-ThPP. 4-Methyl-2-oxopentanoate + Thiamin diphosphate <=> 3-Methyl-1-hydroxybutyl-ThPP + CO2 (R07601, EC 1.2.4.4). Catalysed by 2-oxoisovalerate dehydrogenase E1 component subunit alpha: CWR53_15585.
  Links 3-Methyl-1-hydroxybutyl-ThPP + Enzyme N6-(lipoyl)lysine and Thiamin diphosphate + [Dihydrolipoyllysine-residue (2-methylpropanoyl)transferase] S-(3-methylbutanoyl)dihydrolipoyllysine. 3-Methyl-1-hydroxybutyl-ThPP + Enzyme N6-(lipoyl)lysine <=> [Dihydrolipoyllysine-residue (2-methylpropanoyl)transferase] S-(3-methylbutanoyl)dihydrolipoyllysine + Thiamin diphosphate (R07602, EC 1.2.4.4). Catalysed by 2-oxoisovalerate dehydrogenase E1 component subunit alpha: CWR53_15585.
  Links Thiamin diphosphate + (S)-3-Methyl-2-oxopentanoic acid and 2-Methyl-1-hydroxybutyl-ThPP. (S)-3-Methyl-2-oxopentanoic acid + Thiamin diphosphate <=> 2-Methyl-1-hydroxybutyl-ThPP + CO2 (R07603, EC 1.2.4.4). Catalysed by 2-oxoisovalerate dehydrogenase E1 component subunit alpha: CWR53_15585.
  Links 2-Methyl-1-hydroxybutyl-ThPP + Enzyme N6-(lipoyl)lysine and Thiamin diphosphate + [Dihydrolipoyllysine-residue (2-methylpropanoyl)transferase] S-(2-methylbutanoyl)dihydrolipoyllysine. 2-Methyl-1-hydroxybutyl-ThPP + Enzyme N6-(lipoyl)lysine <=> [Dihydrolipoyllysine-residue (2-methylpropanoyl)transferase] S-(2-methylbutanoyl)dihydrolipoyllysine + Thiamin diphosphate (R07604, EC 1.2.4.4). Catalysed by 2-oxoisovalerate dehydrogenase E1 component subunit alpha: CWR53_15585.

The pathway described above: Lipoic acid metabolism - Pseudomonas sp. SGAir0191
KEGG pathway pssg00785
Class: Metabolism > Metabolism of cofactors and vitamins
